One subsystem of Gut microbiome atlas model msp_0027, a genome-scale metabolic model of Parabacteroides merdae (metagenomic species pangenome msp_0027): 16 reactions.
The model file names no subsystems; reactions are grouped by the subsystem or pathway that their identifiers have in BiGG, VMH, KEGG or MetaCyc, so a group may be only a fragment of its pathway.

1. 1-(5-Phospho-D-ribosyl)-ATP:pyrophosphate phosphoribosyl-transferase, EC 2.4.2.17
   ATP + PRPP → PPi + Phosphoribosyl-ATP  (cytosol)

2. Phosphoribosyl-ATP pyrophosphohydrolase, EC 3.6.1.31
   H2O + Phosphoribosyl-ATP → PPi + Phosphoribosyl-AMP  (cytosol)

3. 1-(5-phospho-D-ribosyl)-AMP 1,6-hydrolase, EC 3.5.4.19
   H2O + Phosphoribosyl-AMP ⇌ phosphoribosylformiminoaicar-phosphate  (cytosol)

4. N-(5'-Phospho-D-ribosylformimino)-5-amino-1-, EC 5.3.1.16
   phosphoribosylformiminoaicar-phosphate ⇌ phosphoribulosylformimino-AICAR-phosphate  (cytosol)

5. Imidazole-glycerol-3-phosphate synthase, EC 2.4.2.-, 4.1.3.-, 4.3.2.10
   L-Glutamine + phosphoribulosylformimino-AICAR-phosphate → L-Glutamate + H+ + D-erythro-imidazol-glycerol-phosphate + AICAR  (cytosol)

6. 5-Formiminotetrahydrofolate:L-glutamate N-formiminotransferase, EC 2.1.2.5
   L-Glutamate + 5-Formiminotetrahydrofolate ⇌ Tetrahydrofolate + N-Formimino-L-glutamate  (cytosol)

7. 5-Amino-2-oxopentanoate:2-oxoglutarate aminotransferase, EC 2.6.1.9
   2-Oxoglutarate + L-histidinol-phosphate ⇌ L-Glutamate + imidazole acetol-phosphate  (cytosol)

8. D-erythro-1-(Imidazol-4-yl)glycerol 3-phosphate hydro-lyase, EC 4.2.1.19
   D-erythro-imidazol-glycerol-phosphate → H2O + imidazole acetol-phosphate  (cytosol)

9. 4-imidazolone-5-propanoate amidohydrolase, EC 3.5.2.7
   H2O + 4-Imidazolone-5-propanoate → N-Formimino-L-glutamate  (cytosol)

10. 4,5-Dihydro-4-oxo-5-imidazolepropanoate hydro-lyase, EC 4.2.1.49
   4-Imidazolone-5-propanoate → H2O + Urocanate  (cytosol)

11. L-Histidine ammonia-lyase, EC 4.3.1.3
   L-Histidine ⇌ NH3 + Urocanate  (cytosol)

12. L-Histidinol-phosphate phosphohydrolase, EC 3.1.3.15
   H2O + L-histidinol-phosphate → Phosphate + H+ + L-Histidinol  (cytosol)

13. Imidazole acetaldehyde:NAD+ oxidoreductase, EC 1.2.1.3
   H2O + NAD + Imidazole acetaldehyde → NADH + 2 H+ + 4-Imidazoleacetate  (cytosol)

14. L-Histidine:beta-alanine ligase (AMP-forming), EC 6.3.2.11
   ATP + beta-Alanine + L-Histidine → PPi + AMP + Carnosine  (cytosol)

15. Nalpha-(beta-alanyl)-L-histidine hydrolase, EC 3.4.13.3, 3.4.13.20
   H2O + Carnosine ⇌ beta-Alanine + L-Histidine  (cytosol)

16. N(pai)-Methyl-L-histidine:beta-alanine ligase (AMP-forming), EC 3.4.13.20, 6.3.2.11
   ATP + beta-Alanine + 1-Methylhistidine → PPi + AMP + Anserine  (cytosol)

Subsystem: Histidine metabolism